1249653.3 (emmamglass/PATHGENN): Glycerophospholipid metabolism
Organism: Ehrlichia chaffeensis str. Liberty
8 reactions and 9 genes.
The model file names no subsystems; reactions are grouped by the subsystem or pathway that their identifiers have in BiGG, VMH, KEGG or MetaCyc, so a group may be only a fragment of its pathway.
Gene identifiers with a prefix, such as bpsi:IX83_03475, appear to be sequence matches in KEGG and can belong to other species.

reaction | equation | compartment | EC | gene rule | PMID
rxn06080_c: Phosphatidylglycerophosphate phosphohydrolase | Phosphatidylglycerophosphate + H2O <-> Phosphatidylglycerol + Phosphate | cytosol | 3.1.3.27 | bpsi:IX83_03475 or ech:ECH_0905 | -
rxn06081_c: Cdp-Diacylglycerol:Phosphatidylglycerol 3-Phosphatidyltransferase | CDP-diacylglycerol + Phosphatidylglycerol <-> Cardiolipin + CMP + H+ | cytosol | 2.7.8.- | echa:ECHHL_0098 | -
rxn06090_c: Phsophatidyl-L-serine carboxy-lyase | ps_BS + H+ <-> Phosphatidylethanolamine + CO2 | cytosol | 4.1.1.65 | lbj:LBJ_1632 or laj:A0128_11655 or ech:ECH_0779 | -
rxn06043_c: CTP:phosphatidate cytidyltransferase | CTP + 1,2-diacyl-sn-glycerol 3-phosphate <-> CDP-diacylglycerol + PPi | cytosol | 2.7.7.41 | echa:ECHHL_0224 | -
rxn15545_c: Sn-Glycerol-1-Phosphate:Nad 2-Oxidoreductase | DL-Glyceryl 1-phosphate + NAD <-> NADH + H+ + Glycerone-phosphate | cytosol | 1.1.1.261 | ech:ECH_1084 | -
rxn15546_c: Sn-Glycerol-1-Phosphate:Nadp 2-Oxidoreductase | NADP + DL-Glyceryl 1-phosphate <-> NADPH + H+ + Glycerone-phosphate | cytosol | 1.1.1.261 | ech:ECH_1084 | -
rxn37873_c: 1.1.1.8-RXN | Glycerol-3-phosphate + NAD <-> NADH + H+ + Glycerone-phosphate | cytosol | 1.1.1.8, 1.1.1.94 | ech:ECH_0340 | -
rxn31786_c: Glycerol-3-Phosphate Dehydrogenase (Nad(P)+)-(Nadp) | NADP + Glycerol-3-phosphate <-> NADPH + H+ + Glycerone-phosphate | cytosol | 1.1.1.94 | ech:ECH_0340 | -